Fatty acid metabolism - Aliarcobacter thereius
KEGG pathway athr01212
Organism: Aliarcobacter thereius (Prokaryotes > Bacteria > Campylobacterota > Aliarcobacter)
Genes are placed on KEGG's reference pathway by orthology. The organism may not use every step.
Class: Pathway map

[Fatty acid biosynthesis, elongation (module M00083, complete in this genome)]
1) Acetyl-[acyl-carrier protein] + Malonyl-[acyl-carrier protein] => Acetoacetyl-[acp]. Acetyl-[acyl-carrier protein] + Malonyl-[acyl-carrier protein] <=> Acetoacetyl-[acp] + CO2 + Acyl-carrier protein (R04355, EC 2.3.1.179). Catalysed by 3-oxoacyl-[acyl-carrier-protein] synthase II: fabF (ATH_0281).
2) Acetoacetyl-[acp] => (3R)-3-Hydroxybutanoyl-[acyl-carrier protein]. (3R)-3-Hydroxybutanoyl-[acyl-carrier protein] + NADP+ <=> Acetoacetyl-[acp] + NADPH + H+ (R04533, EC 1.1.1.100). Catalysed by 3-oxoacyl-[acyl-carrier protein] reductase: fabG (ATH_0283).
3) (3R)-3-Hydroxybutanoyl-[acyl-carrier protein] => But-2-enoyl-[acyl-carrier protein]. (3R)-3-Hydroxybutanoyl-[acyl-carrier protein] <=> But-2-enoyl-[acyl-carrier protein] + H2O (R04428, EC 4.2.1.59). Catalysed by 3-hydroxyacyl-[acyl-carrier-protein] dehydratase: fabZ (ATH_1898).
4) But-2-enoyl-[acyl-carrier protein] => Butyryl-[acp]. Butyryl-[acp] + NAD+ <=> But-2-enoyl-[acyl-carrier protein] + NADH + H+ (R04429, EC 1.3.1.9). Catalysed by enoyl-[acyl-carrier protein] reductase I: fabI (ATH_1799). Alternatively: Butyryl-[acp] + NADP+ <=> But-2-enoyl-[acyl-carrier protein] + NADPH + H+ (R04430, EC 1.3.1.10). Catalysed by enoyl-[acyl-carrier protein] reductase I: fabI.
5) Butyryl-[acp] + Malonyl-[acyl-carrier protein] => 3-Oxohexanoyl-[acp]. Butyryl-[acp] + Malonyl-[acyl-carrier protein] <=> 3-Oxohexanoyl-[acp] + CO2 + Acyl-carrier protein (R04952, EC 2.3.1.179). Catalysed by 3-oxoacyl-[acyl-carrier-protein] synthase II: fabF.
6) 3-Oxohexanoyl-[acp] => (3R)-3-Hydroxyhexanoyl-[acyl-carrier protein]. (3R)-3-Hydroxyhexanoyl-[acyl-carrier protein] + NADP+ <=> 3-Oxohexanoyl-[acp] + NADPH + H+ (R04953, EC 1.1.1.100). Catalysed by 3-oxoacyl-[acyl-carrier protein] reductase: fabG.
7) (3R)-3-Hydroxyhexanoyl-[acyl-carrier protein] => trans-Hex-2-enoyl-[acp]. (3R)-3-Hydroxyhexanoyl-[acyl-carrier protein] <=> trans-Hex-2-enoyl-[acp] + H2O (R04954, EC 4.2.1.59). Catalysed by 3-hydroxyacyl-[acyl-carrier-protein] dehydratase: fabZ.
8) trans-Hex-2-enoyl-[acp] => Hexanoyl-[acp]. Hexanoyl-[acp] + NAD+ <=> trans-Hex-2-enoyl-[acp] + NADH + H+ (R04955, EC 1.3.1.9). Catalysed by enoyl-[acyl-carrier protein] reductase I: fabI. Alternatively: Hexanoyl-[acp] + NADP+ <=> trans-Hex-2-enoyl-[acp] + NADPH + H+ (R04956, EC 1.3.1.10). Catalysed by enoyl-[acyl-carrier protein] reductase I: fabI.
9) Hexanoyl-[acp] + Malonyl-[acyl-carrier protein] => 3-Oxooctanoyl-[acp]. Hexanoyl-[acp] + Malonyl-[acyl-carrier protein] <=> 3-Oxooctanoyl-[acp] + CO2 + Acyl-carrier protein (R04957, EC 2.3.1.179). Catalysed by 3-oxoacyl-[acyl-carrier-protein] synthase II: fabF.
10) 3-Oxooctanoyl-[acp] => (3R)-3-Hydroxyoctanoyl-[acyl-carrier protein]. (3R)-3-Hydroxyoctanoyl-[acyl-carrier protein] + NADP+ <=> 3-Oxooctanoyl-[acp] + NADPH + H+ (R04536, EC 1.1.1.100). Catalysed by 3-oxoacyl-[acyl-carrier protein] reductase: fabG.
11) (3R)-3-Hydroxyoctanoyl-[acyl-carrier protein] => trans-Oct-2-enoyl-[acp]. (3R)-3-Hydroxyoctanoyl-[acyl-carrier protein] <=> trans-Oct-2-enoyl-[acp] + H2O (R04537, EC 4.2.1.59). Catalysed by 3-hydroxyacyl-[acyl-carrier-protein] dehydratase: fabZ.
12) trans-Oct-2-enoyl-[acp] => Octanoyl-[acp]. Octanoyl-[acp] + NAD+ <=> trans-Oct-2-enoyl-[acp] + NADH + H+ (R04958, EC 1.3.1.9). Catalysed by enoyl-[acyl-carrier protein] reductase I: fabI. Alternatively: Octanoyl-[acp] + NADP+ <=> trans-Oct-2-enoyl-[acp] + NADPH + H+ (R04959, EC 1.3.1.10). Catalysed by enoyl-[acyl-carrier protein] reductase I: fabI.
13) Octanoyl-[acp] + Malonyl-[acyl-carrier protein] => 3-Oxodecanoyl-[acp]. Octanoyl-[acp] + Malonyl-[acyl-carrier protein] <=> 3-Oxodecanoyl-[acp] + CO2 + Acyl-carrier protein (R04960, EC 2.3.1.179). Catalysed by 3-oxoacyl-[acyl-carrier-protein] synthase II: fabF.
14) 3-Oxodecanoyl-[acp] => (3R)-3-Hydroxydecanoyl-[acyl-carrier protein]. (3R)-3-Hydroxydecanoyl-[acyl-carrier protein] + NADP+ <=> 3-Oxodecanoyl-[acp] + NADPH (R04534, EC 1.1.1.100). Catalysed by 3-oxoacyl-[acyl-carrier protein] reductase: fabG.
15) (3R)-3-Hydroxydecanoyl-[acyl-carrier protein] => trans-Dec-2-enoyl-[acp]. (3R)-3-Hydroxydecanoyl-[acyl-carrier protein] <=> trans-Dec-2-enoyl-[acp] + H2O (R04535, EC 4.2.1.59). Catalysed by 3-hydroxyacyl-[acyl-carrier-protein] dehydratase: fabZ.
16) trans-Dec-2-enoyl-[acp] => Decanoyl-[acp]. Decanoyl-[acp] + NAD+ <=> trans-Dec-2-enoyl-[acp] + NADH + H+ (R04961, EC 1.3.1.9). Catalysed by enoyl-[acyl-carrier protein] reductase I: fabI. Alternatively: Decanoyl-[acp] + NADP+ <=> trans-Dec-2-enoyl-[acp] + NADPH + H+ (R04962, EC 1.3.1.10). Catalysed by enoyl-[acyl-carrier protein] reductase I: fabI.
17) Decanoyl-[acp] + Malonyl-[acyl-carrier protein] => 3-Oxododecanoyl-[acp]. Decanoyl-[acp] + Malonyl-[acyl-carrier protein] <=> 3-Oxododecanoyl-[acp] + CO2 + Acyl-carrier protein (R04963, EC 2.3.1.179). Catalysed by 3-oxoacyl-[acyl-carrier-protein] synthase II: fabF.
18) 3-Oxododecanoyl-[acp] => (3R)-3-Hydroxydodecanoyl-[acyl-carrier protein]. (3R)-3-Hydroxydodecanoyl-[acyl-carrier protein] + NADP+ <=> 3-Oxododecanoyl-[acp] + NADPH + H+ (R04964, EC 1.1.1.100). Catalysed by 3-oxoacyl-[acyl-carrier protein] reductase: fabG.
19) (3R)-3-Hydroxydodecanoyl-[acyl-carrier protein] => trans-Dodec-2-enoyl-[acp]. (3R)-3-Hydroxydodecanoyl-[acyl-carrier protein] <=> trans-Dodec-2-enoyl-[acp] + H2O (R04965, EC 4.2.1.59). Catalysed by 3-hydroxyacyl-[acyl-carrier-protein] dehydratase: fabZ.
20) trans-Dodec-2-enoyl-[acp] => Dodecanoyl-[acyl-carrier protein]. Dodecanoyl-[acyl-carrier protein] + NAD+ <=> trans-Dodec-2-enoyl-[acp] + NADH + H+ (R04724, EC 1.3.1.9). Catalysed by enoyl-[acyl-carrier protein] reductase I: fabI. Alternatively: Dodecanoyl-[acyl-carrier protein] + NADP+ <=> trans-Dodec-2-enoyl-[acp] + NADPH + H+ (R04725, EC 1.3.1.10). Catalysed by enoyl-[acyl-carrier protein] reductase I: fabI.
21) Dodecanoyl-[acyl-carrier protein] + Malonyl-[acyl-carrier protein] => 3-Oxotetradecanoyl-[acp]. Dodecanoyl-[acyl-carrier protein] + Malonyl-[acyl-carrier protein] <=> 3-Oxotetradecanoyl-[acp] + CO2 + Acyl-carrier protein (R04726, EC 2.3.1.179). Catalysed by 3-oxoacyl-[acyl-carrier-protein] synthase II: fabF.
22) 3-Oxotetradecanoyl-[acp] => (3R)-3-Hydroxytetradecanoyl-[acyl-carrier protein]. (3R)-3-Hydroxytetradecanoyl-[acyl-carrier protein] + NADP+ <=> 3-Oxotetradecanoyl-[acp] + NADPH + H+ (R04566, EC 1.1.1.100). Catalysed by 3-oxoacyl-[acyl-carrier protein] reductase: fabG.
23) (3R)-3-Hydroxytetradecanoyl-[acyl-carrier protein] => trans-Tetradec-2-enoyl-[acp]. (3R)-3-Hydroxytetradecanoyl-[acyl-carrier protein] <=> trans-Tetradec-2-enoyl-[acp] + H2O (R04568, EC 4.2.1.59). Catalysed by 3-hydroxyacyl-[acyl-carrier-protein] dehydratase: fabZ.
24) trans-Tetradec-2-enoyl-[acp] => Tetradecanoyl-[acp]. Tetradecanoyl-[acp] + NAD+ <=> trans-Tetradec-2-enoyl-[acp] + NADH + H+ (R04966, EC 1.3.1.9). Catalysed by enoyl-[acyl-carrier protein] reductase I: fabI. Alternatively: Tetradecanoyl-[acp] + NADP+ <=> trans-Tetradec-2-enoyl-[acp] + NADPH + H+ (R04967, EC 1.3.1.10). Catalysed by enoyl-[acyl-carrier protein] reductase I: fabI.
25) Tetradecanoyl-[acp] + Malonyl-[acyl-carrier protein] => 3-Oxohexadecanoyl-[acp]. Tetradecanoyl-[acp] + Malonyl-[acyl-carrier protein] <=> 3-Oxohexadecanoyl-[acp] + CO2 + Acyl-carrier protein (R04968, EC 2.3.1.179). Catalysed by 3-oxoacyl-[acyl-carrier-protein] synthase II: fabF.
26) 3-Oxohexadecanoyl-[acp] => (3R)-3-Hydroxypalmitoyl-[acyl-carrier protein]. (3R)-3-Hydroxypalmitoyl-[acyl-carrier protein] + NADP+ <=> 3-Oxohexadecanoyl-[acp] + NADPH + H+ (R04543, EC 1.1.1.100). Catalysed by 3-oxoacyl-[acyl-carrier protein] reductase: fabG.
27) (3R)-3-Hydroxypalmitoyl-[acyl-carrier protein] => trans-Hexadec-2-enoyl-[acp]. (3R)-3-Hydroxypalmitoyl-[acyl-carrier protein] <=> trans-Hexadec-2-enoyl-[acp] + H2O (R04544, EC 4.2.1.59). Catalysed by 3-hydroxyacyl-[acyl-carrier-protein] dehydratase: fabZ.
28) trans-Hexadec-2-enoyl-[acp] => Hexadecanoyl-[acp]. Hexadecanoyl-[acp] + NAD+ <=> trans-Hexadec-2-enoyl-[acp] + NADH + H+ (R04969, EC 1.3.1.9). Catalysed by enoyl-[acyl-carrier protein] reductase I: fabI. Alternatively: Hexadecanoyl-[acp] + NADP+ <=> trans-Hexadec-2-enoyl-[acp] + NADPH + H+ (R04970, EC 1.3.1.10). Catalysed by enoyl-[acyl-carrier protein] reductase I: fabI.

[Fatty acid biosynthesis, initiation (module M00082, complete in this genome)]
1) Acetyl-CoA => Malonyl-CoA. ATP + Acetyl-CoA + HCO3- <=> ADP + Orthophosphate + Malonyl-CoA (R00742, EC 6.4.1.2). Catalysed by acetyl-CoA carboxylase, biotin carboxylase subunit: accC (ATH_0037); acetyl-CoA carboxylase carboxyl transferase subunit alpha: accA (ATH_0280); acetyl-CoA carboxylase carboxyl transferase subunit beta: accD (ATH_0431); acetyl-CoA carboxylase biotin carboxyl carrier protein: accB (ATH_0036).
2) Malonyl-CoA => Malonyl-[acyl-carrier protein]. Malonyl-CoA + Acyl-carrier protein <=> CoA + Malonyl-[acyl-carrier protein] (R01626, EC 2.3.1.39). Catalysed by [acyl-carrier-protein] S-malonyltransferase: fabD (ATH_1496).
3) From the substrate of step 1: Acetyl-CoA => Acetyl-[acyl-carrier protein]. Reaction R01624. No gene is listed for this step.
4) Acetyl-[acyl-carrier protein] + Malonyl-[acyl-carrier protein] => Acetoacetyl-[acp]. Reaction R04355 (fabF), as in step 1 of module M00083.
- Alternative to steps 3-4: Acetyl-CoA + Malonyl-[acyl-carrier protein] => Acetoacetyl-[acp]. Acetyl-CoA + Malonyl-[acyl-carrier protein] <=> Acetoacetyl-[acp] + CoA + CO2 (R10707, EC 2.3.1.180). Catalysed by 3-oxoacyl-[acyl-carrier-protein] synthase III: fabH (ATH_1698).

[Further reactions]
- Hexadecanoyl-[acp] => 3-Oxostearoyl-[acp]. Hexadecanoyl-[acp] + Malonyl-[acyl-carrier protein] <=> 3-Oxostearoyl-[acp] + Acyl-carrier protein + CO2 (R07762, EC 2.3.1.179). Catalysed by 3-oxoacyl-[acyl-carrier-protein] synthase II: fabF.
- 3-Oxostearoyl-[acp] => (3R)-3-Hydroxyoctadecanoyl-[acyl-carrier protein]. 3-Oxostearoyl-[acp] + NADPH + H+ <=> (3R)-3-Hydroxyoctadecanoyl-[acyl-carrier protein] + NADP+ (R07763, EC 1.1.1.100). Catalysed by 3-oxoacyl-[acyl-carrier protein] reductase: fabG.
- (3R)-3-Hydroxyoctadecanoyl-[acyl-carrier protein] => (2E)-Octadecenoyl-[acp]. (3R)-3-Hydroxyoctadecanoyl-[acyl-carrier protein] <=> (2E)-Octadecenoyl-[acp] + H2O (R07764, EC 2.3.1.-, 4.2.1.-). Catalysed by 3-hydroxyacyl-[acyl-carrier-protein] dehydratase: fabZ.
- (2E)-Octadecenoyl-[acp] => Octadecanoyl-[acyl-carrier protein]. (2E)-Octadecenoyl-[acp] + NADH + H+ <=> Octadecanoyl-[acyl-carrier protein] + NAD+ (R07765, EC 1.3.1.9). Catalysed by enoyl-[acyl-carrier protein] reductase I: fabI.

[Modules complete in this genome]
- Fatty acid biosynthesis, initiation (M00082)
- Fatty acid biosynthesis, elongation (M00083)
